A KEGG organism pathway
Organism: Methanothermobacter sp. THM-2 (Prokaryotes > Archaea > Methanobacteriota > Methanothermobacter)
The steps and any description are KEGG's general ones. This genome's genes are matched to them by orthology.
Only part of this genome's gene assignments is listed here.

Reactions:
  Nitrogen => Ammonia. 16 ATP + Nitrogen + 8 Reduced ferredoxin + 8 H+ + 16 H2O <=> 16 Orthophosphate + 16 ADP + 8 Oxidized ferredoxin + 2 Ammonia + Hydrogen (R05185, EC 1.18.6.1). Catalysed by nitrogenase molybdenum-iron protein beta chain: FZP68_05455.

This pathway is Nitrogen cycle - Methanothermobacter sp. THM-2.
KEGG pathway metj01310
Class: Pathway map
